One subsystem of Path2Models BMID000000141417, a genome-scale metabolic model of Chlorobium chlorochromatii (strain CaD3): 1 reaction and 3 genes.
The model assigns no subsystems; reactions are grouped by the KEGG pathway of their KEGG reaction, so a group may be only a fragment of its pathway. Arrows are two-way because the pipeline did not curate directions.

reaction | equation | compartment | EC | gene rule | PMID
GDPmannose:dolichyl-phosphate O-beta-D-mannosyltransferase | H(+) + GDP-alpha-D-mannose + Dolichyl phosphate <-> Dolichyl phosphate D-mannose + GDP(2-) | intracellular | 2.4.1.83 | Cag_0345 or Cag_0506 or Cag_0605 | -

Subsystem: N-Glycan biosynthesis